Nucleotides in Bradyrhizobium japonicum
Subsystem of Bradyrhizobium japonicum (jmcamza/biotech-strains-gems), a genome-scale metabolic model of Bradyrhizobium japonicum. It holds 4 reactions and 3 genes.
The model file names no subsystems; reactions are grouped by the subsystem or pathway that their identifiers have in BiGG, VMH, KEGG or MetaCyc, so a group may be only a fragment of its pathway.

1. Adenylate kinase (d form)
   DAMP + DATP ⇌ 2 DADP  (cytosol)
   Genes: WP_014494510.1

2. Adenylate kinase
   CMP + CTP ⇌ 2 CDP  (cytosol)
   Genes: WP_014494510.1

3. Adenylate kinase
   CTP + DCMP ⇌ CDP + DCDP  (cytosol)
   Genes: WP_014494510.1

4. Sulfate adenylyltransferase, EC 2.7.7.4
   ATP + H+ + Sulfate → Adenosine 5'-phosphosulfate + Diphosphate  (cytosol)
   Genes: cysD and lepA